L-homocysteine biosynthesis in an organism or community that the file does not name
Subsystem of Cecum.out.p_ctg.gfa.seq.fa.len.linear.fa.bin.684 (ParkinsonLab/ChickenGIT_modeling), a genome-scale metabolic model of an organism or community that the file does not name. It holds 3 reactions and 1 gene.

1. O-acetyl-L-homoserine:methanethiol 3-amino-3-carboxypropyltransferase, EC 2.5.1.49
   MTTL + O-Acetyl-L-homoserine => H+ + L-Methionine + Acetate  (cytosol)
   Genes: sequence_3_116992_115955

2. O-acetyl-L-homoserine:hydrogen sulfide S-(3-amino-3-carboxypropyl)transferase, EC 2.5.1.49
   O-Acetyl-L-homoserine + H2S => Acetate + Homocysteine  (cytosol)
   Genes: sequence_3_116992_115955

3. O3-acetyl-L-serine:thiosulfate 2-amino-2-carboxyethyltransferase (reducing, L-cysteine-forming), EC 2.5.1.49
   H2S2O3 + O-Acetyl-L-serine + trdrd => H+ + Acetate + L-Cysteine + Sulfite + trdox  (cytosol)
   Genes: sequence_3_116992_115955